iHol (Cecilio8422/iHol_GSMM), a genome-scale metabolic model of an organism or community that the file does not name: subsystems with one or two reactions (part 1 of 2)

1. ACETATE--COA-LIGASE-RXN, EC 6.2.1.1
   acetate + ATP + CoA → acetyl-CoA + AMP + diphosphate  (cytosol)
   Genes: Rhimi1_1_295085
Subsystem: PWY66-21,PWY0-1313,PWY66-162

1. RXN-9952, EC 1.1.1.44
   6-phospho-D-gluconate + NADP+ → CO2 + NADPH + D-ribulose-5-phosphate  (cytosol)
   Genes: Rhimi1_1_244885 and Rhimi1_1_77968
2. RXN-3341, EC 1.1.1.44
   6-phospho-D-gluconate + NAD+ → CO2 + NADH + D-ribulose-5-phosphate  (cytosol)
   Genes: Rhimi1_1_244885 and Rhimi1_1_77968
Subsystem: OXIDATIVEPENT-PWY-1

1. FPPSYN-RXN, EC 2.5.1.10
   isopentenyl diphosphate + geranyl diphosphate → (2E,6E)-farnesyl diphosphate + diphosphate  (cytosol)
   Genes: Rhimi1_1_226769
Subsystem: trans, trans-farnesyl diphosphate biosynthesis

1. GPPSYN-RXN, EC 2.5.1.1
   dimethylallyl diphosphate + isopentenyl diphosphate → geranyl diphosphate + diphosphate  (cytosol)
   Genes: Rhimi1_1_226769
Subsystem: PWY-5123,PWY-5122

1. SERINE-O-ACETTRAN-RXN, EC 2.3.1.30
   acetyl-CoA + L-serine → O-acetyl-L-serine + CoA  (cytosol)
2. ACSERLY-RXN, EC 2.5.1.47
   O-acetyl-L-serine + hydrogen sulfide → acetate + L-cysteine + H+  (cytosol)
   Genes: Rhimi1_1_65660 or Rhimi1_1_271720 or Rhimi1_1_106578
Subsystem: PWY2T-24,CYSTSYN-PWY

1. DAHPSYN-RXN, EC 2.5.1.54
   D-erythrose-4-phosphate + phosphoenolpyruvate + H2O → 3-deoxy-D-arabino-heptulosonate-7-phosphate + phosphate  (cytosol)
   Genes: Rhimi1_1_217263 or Rhimi1_1_217263 or Rhimi1_1_271997 or Rhimi1_1_246266 or Rhimi1_1_263498
2. 3-DEHYDROQUINATE-SYNTHASE-RXN, EC 4.2.3.4
   3-deoxy-D-arabino-heptulosonate-7-phosphate → 3-dehydroquinate + phosphate  (cytosol)
   Genes: Rhimi1_1_292964 or Rhimi1_1_198079
Subsystem: ARO-PWY,PWY-6164

1. PRPPSYN-RXN, EC 2.7.6.1
   ATP + D-ribose-5-phosphate → AMP + H+ + 5-phospho-alpha-D-ribose 1-diphosphate  (cytosol)
   Genes: Rhimi1_1_197380 or Rhimi1_1_195905 or Rhimi1_1_289910 or Rhimi1_1_279249
Subsystem: PRPP biosynthesis

1. GCVMULTI-RXN
   glycine + NAD+ + H+ + tetrahydrofolate → ammonia + CO2 + 5,10-methylene-THF + NADH  (cytosol)
   Genes: Rhimi1_1_199319 and Rhimi1_1_13817 and Rhimi1_1_286557 and Rhimi1_1_289976
2. 1.5.1.20-RXN
   5,10-methylene-THF + NADH + H+ → 5-methyl-tetrahydrofolate + NAD+  (cytosol)
   Genes: Rhimi1_1_273290 and Rhimi1_1_252066
Subsystem: PWY2T-24,1CMET2-PWY,PWY-2201,PWY-3841

1. CARBPSYN-RXN, EC 6.3.5.5
   2 ATP + L-glutamine + bicarbonate + H2O → 2 ADP + carbamoyl-phosphate + L-glutamate + 2 H+ + phosphate  (nucleus)
   Genes: Rhimi1_1_215225
2. CARBPSYN-RXN, EC 6.3.5.5
   2 ATP + L-glutamine + bicarbonate + H2O → 2 ADP + carbamoyl-phosphate + L-glutamate + 2 H+ + phosphate  (mitochondrion)
   Genes: Rhimi1_1_57331 and Rhimi1_1_228390
Subsystem: ARGSYNBSUB-PWY-1,PWY-5686

1. MANNPISOM-RXN, EC 5.3.1.8
   D-mannose 6-phosphate ⇌ D-fructose-6-phosphate  (cytosol)
   Genes: Rhimi1_1_199600
Subsystem: MANNCAT-PWY,PWY-5659

1. PEPDEPHOS-RXN, EC 2.7.1.40
   ADP + phosphoenolpyruvate + H+ → ATP + pyruvate  (cytosol)
   Genes: Rhimi1_1_55347
Subsystem: GLYCOLYSIS-1,FERMENTATION-PWY,PWY-5484,PWY2T-1450

1. GABATRANSAM-RXN, EC 2.6.1.19
   2-oxoglutarate + 4-aminobutyrate → L-glutamate + succinate semialdehyde  (cytosol)
   Genes: Rhimi1_1_224398 or Rhimi1_1_208137
Subsystem: PWY-6537,PWY-6535,GLUDEG-I-PWY

1. ACETOLACTSYN-RXN, EC 2.2.1.6
   H+ + 2 pyruvate → (S)-2-acetolactate + CO2  (cytosol)
   Genes: Rhimi1_1_233244 and Rhimi1_1_202087
Subsystem: PWY-5939,VALSYN-PWY

1. GLUTAMINESYN-RXN, EC 6.3.1.2
   ammonia + ATP + L-glutamate → ADP + L-glutamine + phosphate  (cytosol)
   Genes: Rhimi1_1_286203 and Rhimi1_1_280460 and (Rhimi1_1_308490 or Rhimi1_1_199983)
Subsystem: PWY-5675-1,GLNSYN-PWY

1. GLYOHMETRANS-RXN, EC 2.1.2.1
   2 H+ + L-serine + tetrahydrofolate ⇌ glycine + 5,10-methylene-THF + H2O  (cytosol)
   Genes: Rhimi1_1_249693 or Rhimi1_1_219825
Subsystem: 1CMET2-PWY,PWY-2201,PWY-3841,PWY-5497,GLYSYN-PWY,PWY-2161

1. ASPAMINOTRANS-RXN, EC 2.6.1.1
   2-oxoglutarate + L-aspartate ⇌ L-glutamate + oxaloacetate  (cytosol)
   Genes: Rhimi1_1_90772 or Rhimi1_1_280875
Subsystem: MALATE-ASPARTATE-SHUTTLE-PWY,ASPARTATESYN-PWY

1. SPERMIDINESYN-RXN, EC 2.5.1.16
   putrescine + S-adenosyl-L-methioninamine → S-methyl-5'-thioadenosine + H+ + spermidine  (cytosol)
   Genes: Rhimi1_1_260490
Subsystem: spermidine biosynthesis I

1. ALCOHOL-DEHYDROG-RXN, EC 1.1.1.1
   ethanol + NAD+ ⇌ acetaldehyde + NADH + H+  (cytosol)
   Genes: Rhimi1_1_213641
Subsystem: FERMENTATION-PWY,PWY2T-1450,PWY2T-11,PWY-5486,PWY2T-9,PWY66-21

1. METHENYLTHFCYCLOHYDRO-RXN, EC 3.5.4.9
   5,10-methenyltetrahydrofolate + H2O ⇌ 10-formyl-tetrahydrofolate + H+  (cytosol)
   Genes: Rhimi1_1_249822 or Rhimi1_1_208102
Subsystem: 1CMET2-PWY,PWY-2201,PWY-3841,PWY-5497,P164-PWY,FOLSYN-PWY,PWY-1722

1. METHYLENETHFDEHYDROG-NADP-RXN, EC 1.5.1.5
   5,10-methylene-THF + NADP+ ⇌ 5,10-methenyltetrahydrofolate + NADPH  (cytosol)
   Genes: Rhimi1_1_215260
Subsystem: 1CMET2-PWY,PWY-2201,PWY-3841,PWY-5497,PWY-1722

1. 3-DEHYDROQUINATE-DEHYDRATASE-RXN, EC 4.2.1.10
   3-dehydroquinate → 3-dehydroshikimate + H2O  (cytosol)
   Genes: Rhimi1_1_292964 or Rhimi1_1_198079
Subsystem: PWY-6416,ARO-PWY

1. HOMOSERINE-O-ACETYLTRANSFERASE-RXN, EC 2.3.1.31
   acetyl-CoA + L-homoserine → CoA + O-acetyl-L-homoserine  (cytosol)
   Genes: Rhimi1_1_228949
Subsystem: PWY2T-24,PWY-5344

1. RXN66-1, EC 1.11.1.7
   ethanol + hydrogen peroxide → acetaldehyde + 2 H2O  (cytosol)
   Genes: (Rhimi1_1_238090 and Rhimi1_1_292375) or Rhimi1_1_200813
Subsystem: ethanol degradation IV

1. RXN-1685, EC 2.7.1.1
   alpha-D-glucose + ATP → ADP + alpha-D-glucose 6-phosphate + H+  (cytosol)
   Genes: (Rhimi1_1_201344 and Rhimi1_1_218792 and Rhimi1_1_280926) or (Rhimi1_1_201344 and Rhimi1_1_218792 and Rhimi1_1_280926)
Subsystem: PWY-621-1,PWY2T-19

1. RXN-6161, EC 4.1.1.1
   H+ + pyruvate → acetaldehyde + CO2  (cytosol)
   Genes: Rhimi1_1_218849
Subsystem: PWY2T-1450,PWY2T-11,PWY-5486,PWY2T-9,PWY-5768

1. RXN-7643, EC 4.1.1.1
   2-oxoisovalerate + H+ → CO2 + isobutanal  (cytosol)
   Genes: Rhimi1_1_218849
Subsystem: L-valine degradation II

1. RXN2T-55, EC 2.3.1.86
   acetyl-CoA + 8 malonyl-CoA + 8 NADH + 8 NADPH + 24 H+ → 8 CO2 + 8 CoA + 8 NADP+ + 8 NAD+ + stearoyl-CoA + 8 H2O  (cytosol)
   Genes: Rhimi1_1_293980
2. PALMITOYL-COA-HYDROLASE-RXN, EC 3.1.2.2
   palmitoyl-CoA + H2O → CoA + palmitate + H+  (cytosol)
   Genes: Rhimi1_1_279310 and Rhimi1_1_232380
Subsystem: PWY-5970-1

1. CATAL-RXN, EC 1.11.1.6
   2 hydrogen peroxide → oxygen + 2 H2O  (cytosol)
   Genes: (Rhimi1_1_238090 and Rhimi1_1_292375) or Rhimi1_1_200813
Subsystem: superoxide radicals degradation

1. TREHALA-RXN, EC 3.2.1.28
   trehalose + H2O → 2 beta-D-glucose  (cytosol)
   Genes: Rhimi1_1_259506 or Rhimi1_1_197318
2. TREHALA-RXN, EC 3.2.1.28
   trehalose + H2O → 2 beta-D-glucose  (extracellular space)
   Genes: Rhimi1_1_248334 or Rhimi1_1_197318
Subsystem: trehalose degradation II (cytosolic)

1. RXN-5721
   aminocarboxymuconate semialdehyde → quinolinate + H2O  (cytosol)
   Genes: none (spontaneous)
2. QUINOPRIBOTRANS-RXN, EC 2.4.2.19
   2 H+ + 5-phospho-alpha-D-ribose 1-diphosphate + quinolinate → CO2 + nicotinate mononucleotide + diphosphate  (cytosol)
   Genes: Rhimi1_1_211115
Subsystem: NAD biosynthesis from 2-amino-3-carboxymuconate semialdehyde

1. ACETOLACTREDUCTOISOM-RXN, EC 1.1.1.86
   (S)-2-acetolactate + NADPH + H+ → 2,3-dihydroxy-3-methylbutanoate + NADP+  (cytosol)
   Genes: Rhimi1_1_231125
2. DIHYDROXYISOVALDEHYDRAT-RXN, EC 4.2.1.9
   2,3-dihydroxy-3-methylbutanoate → 2-oxoisovalerate + H2O  (cytosol)
   Genes: Rhimi1_1_285785 or Rhimi1_1_267694
Subsystem: L-valine biosynthesis

1. FATTY-ACYL-COA-SYNTHASE-RXN, EC 2.3.1.86
   acetyl-CoA + 7 malonyl-CoA + 7 NADH + 7 NADPH + 21 H+ → 7 CO2 + 7 CoA + 7 NADP+ + 7 NAD+ + palmitoyl-CoA + 7 H2O  (cytosol)
   Genes: Rhimi1_1_293980
Subsystem: PWY-5970-1,PWY-5970

1. SERINE-C-PALMITOYLTRANSFERASE-RXN, EC 2.3.1.50
   palmitoyl-CoA + H+ + L-serine → CO2 + CoA + 3-dehydrosphinganine  (cytosol)
   Genes: Rhimi1_1_197682 and Rhimi1_1_238625 and Rhimi1_1_286886
2. 3-DEHYDROSPHINGANINE-REDUCTASE-RXN, EC 1.1.1.102
   3-dehydrosphinganine + NADPH + H+ → sphinganine + NADP+  (cytosol)
   Genes: Rhimi1_1_236638
Subsystem: PWY2T-23,PWY3DJ-12,SPHINGOLIPID-SYN-PWY

1. CDPKIN-RXN, EC 2.7.4.6
   ATP + CDP ⇌ ADP + CTP  (cytosol)
   Genes: Rhimi1_1_203691
Subsystem: PWY0-163,PWY-5687

1. IPPISOM-RXN, EC 5.3.3.2
   isopentenyl diphosphate → dimethylallyl diphosphate  (cytosol)
   Genes: Rhimi1_1_224756
Subsystem: PWY-5123,PWY-922

1. ARGINASE-RXN, EC 3.5.3.1
   L-arginine + H2O → L-ornithine + urea  (cytosol)
   Genes: Rhimi1_1_204939
2. ORNITHINE-GLU-AMINOTRANSFORASE-RXN, EC 2.6.1.13
   2-oxoglutarate + L-ornithine → L-glutamate + L-glutamate gamma-semialdehyde  (cytosol)
   Genes: Rhimi1_1_205589
Subsystem: L-arginine degradation VI (arginase 2 pathway)

1. GLUTDEHYD-RXN, EC 1.4.1.4
   2-oxoglutarate + ammonia + NADPH + 2 H+ → L-glutamate + NADP+ + H2O  (cytosol)
   Genes: Rhimi1_1_198002
Subsystem: PWY-5675-1,GLUTSYNIII-PWY

1. PGLUCISOM-RXN, EC 5.3.1.9
   beta-D-glucose-6-phosphate ⇌ D-fructose-6-phosphate  (cytosol)
   Genes: Rhimi1_1_286604
Subsystem: PWY-621-1,GLYCOLYSIS-1,GLUCONEO-PWY,ANAEROFRUCAT-PWY,PENTOSE-P-PWY-1,PWY-5659

1. IMP-DEHYDROG-RXN, EC 1.1.1.205
   inosine-5'-phosphate + NAD+ + H2O → NADH + H+ + xanthosine-5-phosphate  (cytosol)
   Genes: Rhimi1_1_96348 and Rhimi1_1_96348
2. GMP-SYN-GLUT-RXN, EC 6.3.5.2
   ATP + L-glutamine + H2O + xanthosine-5-phosphate → AMP + L-glutamate + GMP + diphosphate + 2 H+  (cytosol)
   Genes: Rhimi1_1_275246
Subsystem: superpathway of purine nucleotides de novo biosynthesis I

1. GLU6PDEHYDROG-RXN, EC 1.1.1.49
   beta-D-glucose-6-phosphate + NADP+ → 6-phospho-D-glucono-1,5-lactone + NADPH + H+  (cytosol)
   Genes: Rhimi1_1_286086 or Rhimi1_1_287228
2. 6PGLUCONOLACT-RXN, EC 3.1.1.31
   6-phospho-D-glucono-1,5-lactone + H2O → 6-phospho-D-gluconate + H+  (cytosol)
   Genes: Rhimi1_1_226400
Subsystem: OXIDATIVEPENT-PWY,OXIDATIVEPENT-PWY-1

1. GTP-CYCLOHYDRO-I-RXN, EC 3.5.4.16
   GTP + H2O → 7,8-dihydroneopterin triphosphate + formate + H+  (cytosol)
   Genes: Rhimi1_1_78816
Subsystem: PWY-5663,PWY-6147,FOLSYN-PWY

1. URACIL-PRIBOSYLTRANS-RXN, EC 2.4.2.9
   5-phospho-alpha-D-ribose 1-diphosphate + uracil → diphosphate + uridine-5'-phosphate  (cytosol)
   Genes: Rhimi1_1_7094 or Rhimi1_1_215502
2. CMPKI-RXN, EC 2.7.4.14
   ATP + CMP → ADP + CDP  (cytosol)
Subsystem: PWY0-163

1. PYRROLINECARBDEHYDROG-RXN, EC 1.5.1.12
   (S)-1-pyrroline-5-carboxylate + NAD+ + 2 H2O → L-glutamate + NADH + H+  (cytosol)
   Genes: Rhimi1_1_285386
Subsystem: L-proline degradation I

1. ADENOSYLHOMOCYSTEINASE-RXN, EC 3.3.1.1
   S-adenosyl-L-homocysteine + H2O → adenosine + L-homocysteine  (cytosol)
   Genes: Rhimi1_1_242362
Subsystem: PWY2T-24,METHIONINE-DEG1-PWY,PWY-5041

1. GLUTAMATE-DEHYDROGENASE-RXN, EC 1.4.1.2
   L-glutamate + NAD+ + H2O → 2-oxoglutarate + ammonia + NADH + 2 H+  (cytosol)
   Genes: Rhimi1_1_198928 and Rhimi1_1_219306
Subsystem: PWY-5675-1,GLUTAMATE-DEG1-PWY,ALACAT2-PWY

1. ACETYL-COA-ACETYLTRANSFER-RXN, EC 2.3.1.9
   acetoacetyl-CoA + CoA → 2 acetyl-CoA  (Golgi apparatus)
   Genes: Rhimi1_1_248507 or Rhimi1_1_232477
Subsystem: P163-PWY,PWY-922,PWY-5177

1. BRANCHED-CHAINAMINOTRANSFERLEU-RXN, EC 2.6.1.42
   2-oxoglutarate + L-leucine ⇌ 4-methyl-2-oxopentanoate + L-glutamate  (cytosol)
   Genes: Rhimi1_1_311219
Subsystem: LEU-DEG2-PWY,LEUSYN-PWY,PWY-5076

1. BRANCHED-CHAINAMINOTRANSFERVAL-RXN, EC 2.6.1.42
   2-oxoglutarate + L-valine ⇌ 2-oxoisovalerate + L-glutamate  (cytosol)
   Genes: Rhimi1_1_207745 or Rhimi1_1_311219
Subsystem: VALDEG-PWY,VALSYN-PWY,PWY-5057

1. BRANCHED-CHAINAMINOTRANSFERILEU-RXN, EC 2.6.1.42
   2-oxoglutarate + L-isoleucine ⇌ 2-keto-3-methyl-valerate + L-glutamate  (cytosol)
   Genes: Rhimi1_1_311219
Subsystem: ILEUDEG-PWY,PWY-5078,ILEUSYN-PWY

1. RXN66-3, EC 1.2.1.3
   acetaldehyde + NAD+ + H2O → acetate + NADH + 2 H+  (cytosol)
   Genes: Rhimi1_1_229942
Subsystem: PWY66-21,PWY66-162

1. ASNSYNB-RXN, EC 6.3.5.4
   ATP + L-glutamine + L-aspartate + H2O → AMP + L-asparagine + L-glutamate + diphosphate + H+  (cytosol)
   Genes: Rhimi1_1_259861 and (Rhimi1_1_80280 or Rhimi1_1_216612)
Subsystem: L-asparagine biosynthesis I

1. 2.5.1.32-RXN
   2 all-trans-geranyl-geranyl diphosphate → prephytoene diphosphate + diphosphate  (cytosol)
   Genes: Rhimi1_1_97000
2. RXNARA-8002, EC 2.5.1.32
   prephytoene diphosphate → 15-cis-phytoene + diphosphate  (cytosol)
   Genes: Rhimi1_1_97000
Subsystem: PWY-6475,PWY-6287

1. GLUTCYSLIG-RXN, EC 6.3.2.2
   ATP + L-cysteine + L-glutamate → ADP + L-gamma-glutamylcysteine + H+ + phosphate  (cytosol)
   Genes: Rhimi1_1_201702
2. GLUTATHIONE-SYN-RXN, EC 6.3.2.3
   ATP + glycine + L-gamma-glutamylcysteine → ADP + glutathione + H+ + phosphate  (cytosol)
   Genes: Rhimi1_1_284850
Subsystem: glutathione biosynthesis

1. ORNDECARBOX-RXN, EC 4.1.1.17
   L-ornithine + H+ → CO2 + putrescine  (cytosol)
   Genes: Rhimi1_1_233264
Subsystem: putrescine biosynthesis III

1. KYNURENINASE-RXN, EC 3.7.1.3
   kynurenine + H2O → anthranilate + L-alanine + H+  (cytosol)
   Genes: Rhimi1_1_306141
Subsystem: L-tryptophan degradation XI (mammalian, via kynurenine)

1. S-ADENMETSYN-RXN, EC 2.5.1.6
   ATP + L-methionine + H2O → diphosphate + phosphate + S-adenosyl-L-methionine  (cytosol)
   Genes: Rhimi1_1_275745 or Rhimi1_1_33576
Subsystem: PWY2T-24,METHIONINE-DEG1-PWY,SAM-PWY,PWY-5041

1. PEPCARBOXYKIN-RXN, EC 4.1.1.49
   ATP + oxaloacetate → ADP + CO2 + phosphoenolpyruvate  (cytosol)
   Genes: Rhimi1_1_227424
Subsystem: PWY-561,GLUCONEO-PWY

1. GLUTAMATE-SYNTHASE-NADH-RXN, EC 1.4.1.14
   2-oxoglutarate + L-glutamine + NADH + H+ → 2 L-glutamate + NAD+  (cytosol)
   Genes: Rhimi1_1_293812
Subsystem: PWY-5675-1,GLUGLNSYN-PWY

1. ATP-CITRATE-PRO-S--LYASE-RXN, EC 2.3.3.8
   ATP + citrate + CoA → acetyl-CoA + ADP + oxaloacetate + phosphate  (cytosol)
   Genes: Rhimi1_1_292758
Subsystem: acetyl-CoA biosynthesis III (from citrate)

1. FARNESYLTRANSTRANSFERASE-RXN, EC 2.5.1.29
   isopentenyl diphosphate + (2E,6E)-farnesyl diphosphate → all-trans-geranyl-geranyl diphosphate + diphosphate  (cytosol)
   Genes: Rhimi1_1_240060 and Rhimi1_1_247970
Subsystem: geranylgeranyl diphosphate biosynthesis

1. THIOREDOXIN-REDUCT-NADPH-RXN, EC 1.8.1.9
   NADPH + an oxidized thioredoxin + H+ → NADP+ + a reduced thioredoxin  (cytosol)
   Genes: Rhimi1_1_265536
Subsystem: thioredoxin pathway

1. UREASE-RXN, EC 3.5.1.5
   urea + H2O → 2 ammonia + CO2  (cytosol)
   Genes: Rhimi1_1_231560
Subsystem: urea degradation II

1. PHOSPHOGLUCMUT-RXN, EC 5.4.2.2
   alpha-D-glucose 1-phosphate ⇌ alpha-D-glucose 6-phosphate  (cytosol)
   Genes: Rhimi1_1_231050
Subsystem: PWY-621-1,PWY2T-19,PWY-5941,GLUCOSE1PMETAB-PWY,PWY-5941-1,PWY-5661,GLYCOCAT-PWY

1. GLUTDECARBOX-RXN, EC 4.1.1.15
   L-glutamate + H+ → 4-aminobutyrate + CO2  (cytosol)
   Genes: Rhimi1_1_278875 or Rhimi1_1_296993
Subsystem: GABA shunt

1. GUANINE-DEAMINASE-RXN, EC 3.5.4.3
   guanine + H2O → ammonia + xanthine  (cytosol)
   Genes: Rhimi1_1_196778
Subsystem: SALVPURINE2-PWY,PWY-5497,P164-PWY

1. HOMOSERKIN-RXN, EC 2.7.1.39
   ATP + L-homoserine → ADP + O-phospho-L-homoserine + H+  (cytosol)
   Genes: Rhimi1_1_285495
2. THRESYN-RXN, EC 4.2.3.1
   O-phospho-L-homoserine + H2O → phosphate + L-threonine  (cytosol)
   Genes: Rhimi1_1_99041
Subsystem: L-threonine biosynthesis

1. ADENYLOSUCCINATE-SYNTHASE-RXN, EC 6.3.4.4
   GTP + inosine-5'-phosphate + L-aspartate → adenylo-succinate + GDP + 2 H+ + phosphate  (cytosol)
   Genes: Rhimi1_1_307821
2. AMPSYN-RXN, EC 4.3.2.2
   adenylo-succinate → AMP + fumarate  (cytosol)
   Genes: Rhimi1_1_286463
Subsystem: PWY-6126-1,PWY-841

1. HOMOCYSMET-RXN, EC 2.1.1.14
   5-methyltetrahydropteroyltri-L-glutamate + L-homocysteine → tetrahydropteroyltri-L-glutamate + L-methionine  (cytosol)
   Genes: Rhimi1_1_266186
Subsystem: PWY2T-24,HSERMETANA-PWY,PWY-6151,PWY-5041

1. THYMIDYLATESYN-RXN, EC 2.1.1.45
   dUMP + 5,10-methylene-THF → 7,8-dihydrofolate + H+ + dTMP  (cytosol)
   Genes: Rhimi1_1_55753
Subsystem: 1CMET2-PWY,PWY-3841,PWY0-166

1. CYSTATHIONINE-BETA-SYNTHASE-RXN, EC 4.2.1.22
   L-homocysteine + L-serine → L-cystathionine + H2O  (cytosol)
   Genes: Rhimi1_1_307910
Subsystem: PWY2T-24,HOMOCYSDEGR-PWY,PWY-801

1. ASPARTATEKIN-RXN, EC 2.7.2.4
   ATP + L-aspartate → ADP + L-aspartyl-4-phosphate  (cytosol)
   Genes: Rhimi1_1_208303 and Rhimi1_1_199697
2. ASPARTATE-SEMIALDEHYDE-DEHYDROGENASE-RXN, EC 1.2.1.11
   L-aspartyl-4-phosphate + NADPH + H+ → L-aspartate-semialdehyde + NADP+ + phosphate  (cytosol)
   Genes: Rhimi1_1_221080
Subsystem: L-homoserine biosynthesis

1. 1.8.4.8-RXN
   phosphoadenosine-5'-phosphosulfate + a reduced thioredoxin → adenosine 3',5'-bisphosphate + an oxidized thioredoxin + 2 H+ + sulfite  (cytosol)
   Genes: Rhimi1_1_271682
2. SULFITE-REDUCT-RXN, EC 1.8.1.2
   3 NADPH + 5 H+ + sulfite → hydrogen sulfide + 3 NADP+ + 3 H2O  (cytosol)
   Genes: Rhimi1_1_277812 and Rhimi1_1_243074
Subsystem: SO4ASSIM-PWY-1,SO4ASSIM-PWY

1. 6PFRUCTPHOS-RXN, EC 2.7.1.11
   ATP + D-fructose-6-phosphate → ADP + fructose-1,6-bisphosphate + H+  (cytosol)
   Genes: Rhimi1_1_233534 and Rhimi1_1_241158
2. TRIOSEPISOMERIZATION-RXN, EC 5.3.1.1
   D-glyceraldehyde-3-phosphate ⇌ dihydroxyacetone phosphate  (cytosol)
   Genes: Rhimi1_1_28881 or Rhimi1_1_28881
Subsystem: GLYCOLYSIS-1,PWY-5484,PWY2T-1450

1. NICONUCADENYLYLTRAN-RXN, EC 2.7.7.18
   ATP + nicotinate mononucleotide + H+ → nicotinate adenine dinucleotide + diphosphate  (cytosol)
   Genes: (Rhimi1_1_56024 and Rhimi1_1_231585) or Rhimi1_1_249547
2. NAD-SYNTH-GLN-RXN, EC 6.3.5.1
   ATP + nicotinate adenine dinucleotide + L-glutamine + H2O → AMP + L-glutamate + NAD+ + diphosphate + H+  (cytosol)
   Genes: Rhimi1_1_309046
Subsystem: PWY-5653,PYRIDNUCSAL-PWY

1. MYO-INOSITOL-1-PHOSPHATE-SYNTHASE-RXN, EC 5.5.1.4
   beta-D-glucose-6-phosphate → 1D-myo-inositol (3)-monophosphate  (cytosol)
   Genes: Rhimi1_1_287022
2. MYO-INOSITOL-1OR-4-MONOPHOSPHATASE-RXN, EC 3.1.3.25
   1D-myo-inositol (3)-monophosphate + H2O → myo-inositol + phosphate  (cytosol)
   Genes: Rhimi1_1_274617
Subsystem: myo-inositol biosynthesis

1. L-LACTATE-DEHYDROGENASE-CYTOCHROME-RXN, EC 1.1.2.3
   2 an oxidized cytochrome c + (S)-lactate → 2 a reduced cytochrome c + 2 H+ + pyruvate  (cytosol)
   Genes: Rhimi1_1_291738
Subsystem: methylglyoxal degradation V

1. CHORISMATEMUT-RXN, EC 5.4.99.5
   chorismate → prephenate  (cytosol)
   Genes: Rhimi1_1_285889
Subsystem: TYRSYN-1,PHESYN

1. GART-RXN, EC 2.1.2.2
   10-formyl-tetrahydrofolate + 5-phospho-ribosyl-glycineamide → 5'-phosphoribosyl-N-formylglycineamide + 3 H+ + tetrahydrofolate  (cytosol)
   Genes: Rhimi1_1_263634
Subsystem: PWY-6121,FOLSYN-PWY

1. RXN-8173, EC 1.2.1.31
   delta1-piperideine-6-carboxylate + H2O ⇌ 2-aminoadipate-6-semialdehyde  (cytosol)
   Genes: Rhimi1_1_290813
Subsystem: PWY-5324,PWY-5314,PWY-5298,LYSINE-DEG1-PWY,LYSINE-AMINOAD-PWY

1. 1.1.1.8-RXN
   dihydroxyacetone phosphate + NADH + H+ → sn-glycerol-3-phosphate + NAD+  (cytosol)
   Genes: Rhimi1_1_39178 and Rhimi1_1_208569 and Rhimi1_1_222441
Subsystem: glycerol-3-phosphate shuttle

1. GLYCEROL-KIN-RXN, EC 2.7.1.30
   ATP + glycerol → ADP + sn-glycerol-3-phosphate + H+  (cytosol)
   Genes: (Rhimi1_1_196650 and Rhimi1_1_243607) or (Rhimi1_1_252937 and Rhimi1_1_9421)
Subsystem: PWY-4261,PWY0-381

1. L-LACTATE-DEHYDROGENASE-RXN, EC 1.1.1.27
   NADH + H+ + pyruvate → (S)-lactate + NAD+  (cytosol)
   Genes: Rhimi1_1_281974
Subsystem: pyruvate fermentation to lactate

1. RXN-8162, EC 1.2.1.31
   delta1-piperideine-6-carboxylate + NAD+ + 2 H2O → 2-aminoadipate + NADH + H+  (cytosol)
   Genes: Rhimi1_1_290813
Subsystem: PWY-5298,PWY-5283,LYSINE-DEG1-PWY

1. GLUTKIN-RXN, EC 2.7.2.11
   ATP + L-glutamate → ADP + L-glutamate-5-phosphate  (cytosol)
   Genes: Rhimi1_1_203354 or Rhimi1_1_94509
2. GLUTSEMIALDEHYDROG-RXN, EC 1.2.1.41
   L-glutamate-5-phosphate + NADPH + H+ → L-glutamate gamma-semialdehyde + NADP+ + phosphate  (cytosol)
   Genes: Rhimi1_1_203354
Subsystem: L-proline biosynthesis I

1. 2.5.1.21-RXN
   2 (2E,6E)-farnesyl diphosphate → presqualene diphosphate + diphosphate  (cytosol)
   Genes: Rhimi1_1_266698
Subsystem: epoxysqualene biosynthesis

1. 1.18.1.2-RXN
   NADP+ + a reduced ferredoxin → NADPH + an oxidized ferredoxin + H+  (cytosol)
   Genes: Rhimi1_1_283836
Subsystem: PWY2T-21

1. XYLULOKIN-RXN, EC 2.7.1.17
   ATP + D-xylulose → ADP + H+ + D-xylulose-5-phosphate  (cytosol)
   Genes: Rhimi1_1_199474
Subsystem: NONOXIPENT-PWY-1,LARABITOLUTIL-PWY

1. ALLANTOINASE-RXN, EC 3.5.2.5
   S-allantoin + H2O → allantoate + H+  (cytosol)
   Genes: Rhimi1_1_215526
2. ALLANTOICASE-RXN, EC 3.5.3.4
   allantoate + H2O → S-(-)-ureidoglycolate + urea  (cytosol)
   Genes: Rhimi1_1_248128
Subsystem: allantoin degradation to ureidoglycolate I (urea producing)

1. LANOSTEROL-SYNTHASE-RXN, EC 5.4.99.7
   (S)-2,3-epoxysqualene → lanosterol  (cytosol)
   Genes: Rhimi1_1_251292
Subsystem: lanosterol biosynthesis

1. S-FORMYLGLUTATHIONE-HYDROLASE-RXN, EC 3.1.2.12
   S-formylglutathione + H2O → formate + glutathione + H+  (cytosol)
   Genes: Rhimi1_1_203957
2. RXN-2961, EC 4.4.1.22
   S-hydroxymethylglutathione ⇌ formaldehyde + glutathione  (cytosol)
   Genes: none (spontaneous)
Subsystem: formaldehyde oxidation II (glutathione-dependent)

1. DIHYDROFOLATESYNTH-RXN, EC 6.3.2.12
   7,8-dihydropteroate + ATP + L-glutamate → ADP + 7,8-dihydrofolate + phosphate  (cytosol)
   Genes: Rhimi1_1_240365
2. DIHYDROFOLATEREDUCT-RXN, EC 1.5.1.3
   7,8-dihydrofolate + NADPH → NADP+ + tetrahydrofolate  (cytosol)
   Genes: Rhimi1_1_200966 or Rhimi1_1_294391
Subsystem: 1CMET2-PWY,PWY-3841,FOLSYN-PWY